Purine catabolism in Lactobacillus casei UW4
Subsystem of AGORA2 Lactobacillus casei UW4, a genome-scale metabolic model of Lactobacillus casei UW4, version 2.01. It holds 14 reactions and 17 genes.
Reactions are grouped by the subsystem they have in other AGORA2 strains.

1. 5aizc decarboxylase (5AIZCDC), EC 4.1.1.21
   5-amino-1-(5-phospho-D-ribosyl)imidazole-4-carboxylate + proton -> 5-amino-1-(5-phospho-D-ribosyl)imidazole + Carbon dioxide  (cytoplasm)
   Genes: (A3OG_RS0102420 and (A3OG_RS0104440 or WP_003601991.1 or A3OG_RS0102415)) or A3OG_RS0104440 or WP_003601991.1 or A3OG_RS0102415 or A3OG_RS0102420

2. 5-Hydroxyisourate amidohydrolase (5HISAH)
   5-Hydroxyisourate + Water <-> 5-Hydroxy-2-oxo-4-ureido-2,5-dihydro-1H-imidazole-5-carboxylate + proton  (cytoplasm)
   Genes: WP_003602305.1 or A3OG_RS0100690

3. Adenosine Deaminase (ADA), EC 3.5.4.4
   Adenosine + Water + proton -> Inosine + Ammonium  (cytoplasm)
   Genes: WP_003599656.1 or A3OG_RS0103275

4. Purine-Nucleoside Phosphorylase (Inosine) (PUNP5), EC 2.4.2.1, 2.4.2.15
   Inosine + hydrogenphosphate <-> Hypoxanthine + alpha-D-Ribose 1-phosphate  (cytoplasm)
   Genes: A3OG_RS0110905 or WP_003601024.1

5. Purine-Nucleoside Phosphorylase (Deoxyinosine) (PUNP6), EC 2.4.2.1, 2.4.2.4
   Deoxyinosine + hydrogenphosphate <-> 2-Deoxy-D-ribose 1-phosphate + Hypoxanthine  (cytoplasm)
   Genes: A3OG_RS0110905 or WP_003601024.1

6. Purine-Nucleoside Phosphorylase (Deoxyadenosine) (PUNP2), EC 2.4.2.1
   2-deoxyadenosine + hydrogenphosphate <-> 2-Deoxy-D-ribose 1-phosphate + Adenine  (cytoplasm)
   Genes: A3OG_RS0110905 or WP_003601024.1

7. Purine-Nucleoside Phosphorylase (Deoxyguanosine) (PUNP4), EC 2.4.2.1, 2.4.2.4
   Deoxyguanosine + hydrogenphosphate <-> 2-Deoxy-D-ribose 1-phosphate + Guanine  (cytoplasm)
   Genes: A3OG_RS0110905 or WP_003601024.1

8. Guanine Deaminase (GUAD), EC 3.5.4.3
   Guanine + Water + proton -> Ammonium + Xanthine  (cytoplasm)
   Genes: A3OG_RS0103275 or WP_003599656.1

9. Xanthine hydrolysis (XNTHNH)
   Water + Xanthine <-> 5-Ureido-4-imidazole carboxylate + proton  (cytoplasm)
   Genes: WP_003603202.1 or A3OG_RS0106090

10. xanthine phosphoribosyltransferase (XPPT), EC 2.4.2.22, 2.4.2.8
   5-Phospho-alpha-D-ribose 1-diphosphate + Xanthine -> Diphosphate + Xanthosine 5-phosphate  (cytoplasm)
   Genes: A3OG_RS0107735 or A3OG_RS0104450 or WP_003601988.1

11. Purine-Nucleoside Phosphorylase (Guanosine) (PUNP3), EC 2.4.2.1, 2.4.2.15
   Guanosine + hydrogenphosphate <-> Guanine + alpha-D-Ribose 1-phosphate  (cytoplasm)
   Genes: A3OG_RS0110905 or WP_003601024.1

12. Purine nucleoside:orthophosphate ribosyltransferase (PNSDOPRT)
   Nebularine + hydrogenphosphate <-> Purine + alpha-D-Ribose 1-phosphate  (cytoplasm)
   Genes: WP_003601024.1

13. Urate-3-ribonucleoside:orthophosphate D-ribosyltransferase (URNRT)
   hydrogenphosphate + Urate-3-ribonucleoside <-> alpha-D-Ribose 1-phosphate + Urate  (cytoplasm)
   Genes: A3OG_RS0103270 or WP_018041465.1

14. N-Formiminoglycine hydroxylase (FGLYH)
   N-Formimidoylglycine <-> 4-Imidazolone + Water + proton  (cytoplasm)
   Genes: A3OG_RS0106090 or WP_003603202.1

Genes: A3OG_RS0102420, A3OG_RS0104440, WP_003601991.1, A3OG_RS0102415, WP_003602305.1, A3OG_RS0100690, WP_003599656.1, A3OG_RS0103275, A3OG_RS0106090, WP_003603202.1, WP_003601024.1, A3OG_RS0110905, A3OG_RS0103270, WP_018041465.1, A3OG_RS0107735, A3OG_RS0104450, WP_003601988.1